Propanoate metabolism in Limosilactobacillus gastricus DSM 16045
Subsystem of 1423749.3 (emmamglass/ProbioticsAndWomensHealth), a genome-scale metabolic model of Limosilactobacillus gastricus DSM 16045. It holds 3 reactions and 7 genes.
The model file names no subsystems; reactions are grouped by the subsystem or pathway that their identifiers have in BiGG, VMH, KEGG or MetaCyc, so a group may be only a fragment of its pathway.
Identifiers like lrr:N134_08430 are KEGG genes, often of other species, which seem to stand in for this genome's matching genes.

- 2-Hydroxybutyrate + NAD <=> 2-Oxobutyrate + NADH + H+ in the cytosol. 2-Hydroxybutyrate:NAD+ oxidoreductase (EC 1.1.1.27), encoded by lrr:N134_08430 or lmu:LBLM1_09210 or lng:BSQ50_05430 or lru:HMPREF0538_21969.
- Propionyl-CoA + Phosphate <=> Propionyl phosphate + CoA in the cytosol. PTAALT-RXN (EC 2.3.1.-, 2.3.1.222, 2.3.1.8), encoded by lfr:LC40_0263.
- ATP + Propionate <=> ADP + Propionyl phosphate in the cytosol. ATP:propanoate phosphotransferase (EC 2.7.2.1, 2.7.2.15), encoded by lmu:LBLM1_08180 or achr:C2U31_11105.